Metabolic pathways - Eubacterium siraeum 70/3 (part 3 of 4)
KEGG pathway esu01100
Organism: Eubacterium siraeum 70/3 (Prokaryotes > Bacteria > Clostridia > unclassified Oscillospiraceae)
Derived from the reference map by orthology, which does not show that the pathway is active here.

[Pyrimidine deoxyribonucleotide biosynthesis, UDP => dTTP (module M00938, partly present)]
5. dTMP <=> dTDP. ATP + dTMP <=> ADP + dTDP (R02094, EC 2.7.4.9). Catalysed by dTMP kinase: EUS_16040.
6. dTDP <=> dTTP. Reaction R02093. No gene is listed for this step.

[Serine biosynthesis, glycerate-3P => serine (module M00020, partly present)]
1. 3-Phospho-D-glycerate <=> 3-Phosphonooxypyruvate. 3-Phospho-D-glycerate + NAD+ <=> 3-Phosphonooxypyruvate + NADH + H+ (R01513, EC 1.1.1.95). Catalysed by D-3-phosphoglycerate dehydrogenase / 2-oxoglutarate reductase: EUS_20550.
2. 3-Phosphonooxypyruvate <=> O-Phospho-L-serine. O-Phospho-L-serine + 2-Oxoglutarate <=> 3-Phosphonooxypyruvate + L-Glutamate (R04173, EC 2.6.1.52). Catalysed by phosphoserine aminotransferase: EUS_20560.
3. O-Phospho-L-serine <=> L-Serine. Reaction R00582. No gene is listed for this step.

[Polyamine biosynthesis, arginine => agmatine => putrescine => spermidine (module M00133, partly present)]
1. L-Arginine <=> Agmatine. L-Arginine <=> Agmatine + CO2 (R00566, EC 4.1.1.19). Catalysed by arginine decarboxylase: EUS_24570.
2. Agmatine <=> Putrescine. Reaction R01157. No gene is listed for this step.
3. New starting compound: S-Adenosyl-L-methionine <=> S-Adenosylmethioninamine. Reaction R00178. No gene is listed for this step.
4. S-Adenosylmethioninamine + Putrescine <=> Spermidine. S-Adenosylmethioninamine + Putrescine <=> 5'-Methylthioadenosine + Spermidine (R01920, EC 2.5.1.16). Catalysed by spermidine synthase: EUS_24560.

[CDP-Abe biosynthesis, Glc-1P => CDP-Abe (module M01030, partly present)]
1. D-Glucose 1-phosphate <=> CDP-glucose. CTP + D-Glucose 1-phosphate <=> Diphosphate + CDP-glucose (R00956, EC 2.7.7.33). Catalysed by glucose-1-phosphate cytidylyltransferase: EUS_16980.
2. CDP-glucose <=> CDP-4-dehydro-6-deoxy-D-glucose. CDP-glucose <=> CDP-4-dehydro-6-deoxy-D-glucose + H2O (R02426, EC 4.2.1.45). Catalysed by CDP-glucose 4,6-dehydratase: EUS_16950.
3. CDP-4-dehydro-6-deoxy-D-glucose <=> CDP-4-dehydro-3,6-dideoxy-D-glucose. Reaction R03391 or R03392. No gene is listed for this step.
4. CDP-4-dehydro-3,6-dideoxy-D-glucose <=> CDP-abequose. Reaction R08711. No gene is listed for this step.

[Further reactions]
* 4-Hydroxy-2-oxopentanoate <=> Pyruvate + Acetaldehyde. Acetaldehyde + Pyruvate <=> 4-Hydroxy-2-oxopentanoate (R00750, EC 4.1.3.39). Catalysed by 4-hydroxy 2-oxovalerate aldolase: EUS_17010.
* Acetaldehyde <=> Acetyl-CoA. Acetaldehyde + CoA + NAD+ <=> Acetyl-CoA + NADH + H+ (R00228, EC 1.2.1.10). Catalysed by acetaldehyde dehydrogenase / alcohol dehydrogenase: EUS_24510.
* Acetyl-CoA <=> Pyruvate. 2 Reduced ferredoxin + Acetyl-CoA + CO2 + 2 H+ <=> 2 Oxidized ferredoxin + Pyruvate + CoA (R01196, EC 1.2.7.1, 1.2.7.11). Catalysed by 2-oxoglutarate/2-oxoacid ferredoxin oxidoreductase subunit alpha: EUS_05130; 2-oxoglutarate/2-oxoacid ferredoxin oxidoreductase subunit beta: EUS_05140; pyruvate-ferredoxin/flavodoxin oxidoreductase: EUS_18200.
* Acetyl-CoA <=> Pyruvate. Pyruvate + CoA + Oxidized flavodoxin <=> Acetyl-CoA + CO2 + Reduced flavodoxin (R10866, EC 1.2.8.1). Catalysed by pyruvate-ferredoxin/flavodoxin oxidoreductase: EUS_18200.
* Pyruvate <=> Phosphoenolpyruvate. ATP + Pyruvate + Orthophosphate <=> AMP + Phosphoenolpyruvate + Diphosphate (R00206, EC 2.7.9.1). Catalysed by pyruvate, orthophosphate dikinase: EUS_22450.
* 2-Oxoglutarate <=> L-Glutamate. L-Glutamate + NADP+ + H2O <=> 2-Oxoglutarate + Ammonia + NADPH + H+ (R00248, EC 1.4.1.13, 1.4.1.4). Catalysed by glutamate dehydrogenase (NADP+): EUS_06500; glutamate synthase (NADPH) small chain: EUS_20630.
* L-2-Aminoadipate <=> 2-Oxoadipate. L-2-Aminoadipate + 2-Oxoglutarate <=> 2-Oxoadipate + L-Glutamate (R01939, EC 2.6.1.39). Catalysed by 2-aminoadipate transaminase: EUS_22600.
* alpha-D-Glucose 6-phosphate <=> beta-D-Glucose 6-phosphate (R02739, EC 5.3.1.9). Catalysed by glucose-6-phosphate isomerase: EUS_07590.
* L-Glutamate <=> L-Glutamyl-tRNA(Glu). tRNA(Glu) + L-Glutamate + ATP <=> L-Glutamyl-tRNA(Glu) + Diphosphate + AMP (R05578, EC 6.1.1.17). Catalysed by glutamyl-tRNA synthetase: EUS_26910.
* 2-Phosphoglycolate <=> Glycolate. 2-Phosphoglycolate + H2O <=> Glycolate + Orthophosphate (R01334, EC 3.1.3.18). Catalysed by phosphoglycolate phosphatase: EUS_01890, EUS_16590.
* Glyoxylate + L-Glutamate <=> 2-Oxoglutarate + Glycine. Glycine + 2-Oxoglutarate <=> Glyoxylate + L-Glutamate (R00372, EC 2.6.1.-). Catalysed by 2-aminoadipate transaminase: EUS_22600.
* Glyoxylate <=> Glycine. L-Alanine + Glyoxylate <=> Pyruvate + Glycine (R00369, EC 2.6.1.-). Catalysed by 2-aminoadipate transaminase: EUS_22600.
* Uridine <=> alpha-D-Ribose 1-phosphate. Uridine + Orthophosphate <=> Uracil + alpha-D-Ribose 1-phosphate (R01876, EC 2.4.2.3). Catalysed by uridine phosphorylase: EUS_16580.
* Guanosine <=> alpha-D-Ribose 1-phosphate. Guanosine + Orthophosphate <=> Guanine + alpha-D-Ribose 1-phosphate (R02147, EC 2.4.2.1). Catalysed by purine-nucleoside phosphorylase: EUS_22960.
* D-Ribulose 1-phosphate <=> Glycerone phosphate. D-Ribulose 1-phosphate <=> Glycerone phosphate + Glycolaldehyde (R12696, EC 4.1.2.17). Catalysed by L-fuculose-phosphate aldolase: EUS_08510.
* Adenylyl-[sulfur-carrier protein] <=> Thiocarboxy-[sulfur-carrier protein]. [Enzyme]-S-sulfanylcysteine + Adenylyl-[sulfur-carrier protein] + Reduced acceptor <=> AMP + Thiocarboxy-[sulfur-carrier protein] + [Enzyme]-cysteine + Acceptor (R07461, EC 2.8.1.4). Catalysed by tRNA uracil 4-sulfurtransferase: EUS_00460.
* L-Tyrosine <=> Iminoglycine. L-Tyrosine + S-Adenosyl-L-methionine + Reduced acceptor <=> Iminoglycine + 4-Cresol + 5'-Deoxyadenosine + L-Methionine + Acceptor (R10246, EC 4.1.99.19). Catalysed by 2-iminoacetate synthase: EUS_11890.
* 4-Amino-5-hydroxymethyl-2-methylpyrimidine diphosphate + 2-(2-Carboxy-4-methylthiazol-5-yl)ethyl phosphate <=> Thiamin monophosphate. 4-Amino-5-hydroxymethyl-2-methylpyrimidine diphosphate + 2-(2-Carboxy-4-methylthiazol-5-yl)ethyl phosphate <=> Thiamin monophosphate + Diphosphate + CO2 (R10712, EC 2.5.1.3). Catalysed by thiamine-phosphate pyrophosphorylase: EUS_16690.
* D-Xylulose <=> D-Xylulose 5-phosphate. ATP + D-Xylulose <=> ADP + D-Xylulose 5-phosphate (R01639, EC 2.7.1.17). Catalysed by xylulokinase: EUS_13910.
* N1-(5-Phospho-alpha-D-ribosyl)-5,6-dimethylbenzimidazole <=> alpha-Ribazole. N1-(5-Phospho-alpha-D-ribosyl)-5,6-dimethylbenzimidazole + H2O <=> alpha-Ribazole + Orthophosphate (R04594, EC 3.1.3.73). Catalysed by alpha-ribazole phosphatase: EUS_14740.
* Phenylacetic acid <=> Phenylacetyl-CoA. ATP + Phenylacetic acid + CoA <=> AMP + Diphosphate + Phenylacetyl-CoA (R02539, EC 6.2.1.30). Catalysed by phenylacetate-CoA ligase: EUS_13540, EUS_19780, EUS_21450.
* Oxaloacetate + Propanoyl-CoA <=> 2-Methylcitrate. 2-Methylcitrate + CoA <=> Propanoyl-CoA + Oxaloacetate + H2O (R00931, EC 2.3.3.5). Catalysed by 2-methylcitrate synthase: EUS_25130.
* L-Leucine <=> 4-Methyl-2-oxopentanoate. L-Leucine + 2-Oxoglutarate <=> 4-Methyl-2-oxopentanoate + L-Glutamate (R01090, EC 2.6.1.42). Catalysed by branched-chain amino acid aminotransferase: EUS_00930.
* D-Fructose 6-phosphate <=> D-Mannose 6-phosphate. D-Mannose 6-phosphate <=> D-Fructose 6-phosphate (R00772, EC 5.3.1.8). Catalysed by mannose-6-phosphate isomerase: EUS_13740.
* Anthraniloyl-CoA <=> 2-Methylquinolin-4-ol. Anthraniloyl-CoA + 2 Malonyl-CoA <=> 2-Methylquinolin-4-ol + 3 CO2 + 3 CoA (R12049, EC 2.3.1.-). Catalysed by acyl carrier protein: EUS_26590, EUS_27520.
* Indoleglycerol phosphate <=> Indole. Indoleglycerol phosphate <=> Indole + D-Glyceraldehyde 3-phosphate (R02340, EC 4.2.1.20). Catalysed by tryptophan synthase beta chain: EUS_26390.
* 2,3,4,5-Tetrahydrodipicolinate <=> LL-2,6-Diaminoheptanedioate. LL-2,6-Diaminoheptanedioate + 2-Oxoglutarate <=> 2,3,4,5-Tetrahydrodipicolinate + L-Glutamate + H2O (R07613, EC 2.6.1.83). Catalysed by LL-diaminopimelate aminotransferase: EUS_01380.
* Acetate <=> Acetyl phosphate. ATP + Acetate <=> ADP + Acetyl phosphate (R00315, EC 2.7.2.1). Catalysed by acetate kinase: EUS_23320.
* Acetate <=> Acetyl-CoA. ATP + Acetate + CoA <=> AMP + Diphosphate + Acetyl-CoA (R00235, EC 6.2.1.1). Catalysed by acetyl-CoA synthetase: EUS_16190.
* CO2 <=> CO. CO + H2O + 2 Oxidized ferredoxin <=> CO2 + 2 Reduced ferredoxin + 2 H+ (R07157, EC 1.2.7.4). Catalysed by anaerobic carbon-monoxide dehydrogenase iron sulfur subunit: EUS_23830.
* 5,10-Methylenetetrahydrofolate <=> 5-Methyltetrahydrofolate. 5-Methyltetrahydrofolate + NAD+ <=> 5,10-Methylenetetrahydrofolate + NADH + H+ (R07168, EC 1.5.1.54). Catalysed by methylenetetrahydrofolate reductase (NADH): EUS_02490.
* 2-Oxo-3-hydroxy-4-phosphobutanoate <=> O-Phospho-4-hydroxy-L-threonine. O-Phospho-4-hydroxy-L-threonine + 2-Oxoglutarate <=> 2-Oxo-3-hydroxy-4-phosphobutanoate + L-Glutamate (R05085, EC 2.6.1.52). Catalysed by phosphoserine aminotransferase: EUS_20560.
* 2-Dehydro-3-deoxy-D-gluconate <=> 2-Dehydro-3-deoxy-6-phospho-D-gluconate. ATP + 2-Dehydro-3-deoxy-D-gluconate <=> ADP + 2-Dehydro-3-deoxy-6-phospho-D-gluconate (R01541, EC 2.7.1.45). Catalysed by 2-dehydro-3-deoxygluconokinase: EUS_17000.
* Inosine <=> Hypoxanthine. Inosine + Orthophosphate <=> Hypoxanthine + alpha-D-Ribose 1-phosphate (R01863, EC 2.4.2.1). Catalysed by purine-nucleoside phosphorylase: EUS_22960.
* Thiamine <=> Thiamin diphosphate. ATP + Thiamine <=> AMP + Thiamin diphosphate (R00619, EC 2.7.6.2). Catalysed by thiamine pyrophosphokinase: EUS_09720.
* L-Threonine <=> 2-Oxobutanoate. L-Threonine <=> 2-Oxobutanoate + Ammonia (R00996, EC 4.3.1.19). Catalysed by threonine dehydratase: EUS_09400.
* D-Fructose 6-phosphate <=> D-Glucosamine 6-phosphate. L-Glutamine + D-Fructose 6-phosphate <=> L-Glutamate + D-Glucosamine 6-phosphate (R00768, EC 2.6.1.16). Catalysed by glutamine---fructose-6-phosphate transaminase (isomerizing): EUS_20710.
* Ammonia <=> L-Glutamine. ATP + L-Glutamate + Ammonia <=> ADP + Orthophosphate + L-Glutamine (R00253, EC 6.3.1.2). Catalysed by glutamine synthetase: EUS_19010.
* Indoleglycerol phosphate <=> L-Tryptophan. L-Serine + Indoleglycerol phosphate <=> L-Tryptophan + D-Glyceraldehyde 3-phosphate + H2O (R02722, EC 4.2.1.20). Catalysed by tryptophan synthase beta chain: EUS_26390.
* O-Phospho-L-homoserine <=> L-Threonine. O-Phospho-L-homoserine + H2O <=> L-Threonine + Orthophosphate (R01466, EC 4.2.3.1). Catalysed by threonine synthase: EUS_10830.
* L-Ribulose 5-phosphate <=> D-Xylulose 5-phosphate (R05850, EC 5.1.3.4). Catalysed by L-ribulose-5-phosphate 4-epimerase: EUS_07150, EUS_17750.
* L-Serine <=> Pyruvate. L-Serine <=> Pyruvate + Ammonia (R00220, EC 4.3.1.19). Catalysed by threonine dehydratase: EUS_09400.
* 3-Deoxy-D-manno-octulosonate <=> CMP-3-deoxy-D-manno-octulosonate. CTP + 3-Deoxy-D-manno-octulosonate <=> Diphosphate + CMP-3-deoxy-D-manno-octulosonate (R03351, EC 2.7.7.38). Catalysed by 3-deoxy-manno-octulosonate cytidylyltransferase (CMP-KDO synthetase): EUS_17020.
* (R)-2-Methylmalate <=> 2-Methylmaleate. (R)-2-Methylmalate <=> 2-Methylmaleate + H2O (R03896, EC 4.2.1.35). Catalysed by 3-isopropylmalate/(R)-2-methylmalate dehydratase large subunit: EUS_00550.
* 2-Methylmaleate <=> D-erythro-3-Methylmalate. 2-Methylmaleate + H2O <=> D-erythro-3-Methylmalate (R03898, EC 4.2.1.35). Catalysed by 3-isopropylmalate/(R)-2-methylmalate dehydratase large subunit: EUS_00550.
* D-erythro-3-Methylmalate <=> 2-Oxobutanoate. 2-Oxobutanoate + CO2 + NADH + H+ <=> D-erythro-3-Methylmalate + NAD+ (R00994, EC 1.1.1.85). Catalysed by 3-isopropylmalate dehydrogenase: EUS_00590.
* 1-Acyl-sn-glycerol 3-phosphate <=> Phosphatidate. Phosphatidate + CoA <=> 1-Acyl-sn-glycerol 3-phosphate + Acyl-CoA (R02241, EC 2.3.1.51). Catalysed by 1-acyl-sn-glycerol-3-phosphate acyltransferase: EUS_23010.
* dTDP-4-oxo-6-deoxy-D-glucose <=> dTDP-4-dehydro-beta-L-rhamnose (R06514, EC 5.1.3.13). Catalysed by dTDP-4-dehydrorhamnose 3,5-epimerase: EUS_16930.
* (S)-1-Pyrroline-5-carboxylate <=> L-Proline. L-Proline + NAD+ <=> (S)-1-Pyrroline-5-carboxylate + NADH + H+ (R01248, EC 1.5.1.2). Catalysed by pyrroline-5-carboxylate reductase: EUS_19150.
* Prephenate <=> Phenylpyruvate. Prephenate <=> Phenylpyruvate + H2O + CO2 (R01373, EC 4.2.1.51). Catalysed by chorismate mutase / prephenate dehydratase: EUS_24630.
* Phenylpyruvate <=> L-Phenylalanine. L-Phenylalanine + 2-Oxoglutarate <=> Phenylpyruvate + L-Glutamate (R00694, EC 2.6.1.9). Catalysed by histidinol-phosphate aminotransferase: EUS_07980.
* Phosphatidate <=> CDP-diacylglycerol. CTP + Phosphatidate <=> Diphosphate + CDP-diacylglycerol (R01799, EC 2.7.7.41). Catalysed by phosphatidate cytidylyltransferase: EUS_07860.
* L-Arogenate <=> L-Phenylalanine. L-Arogenate <=> L-Phenylalanine + H2O + CO2 (R00691, EC 4.2.1.51). Catalysed by chorismate mutase / prephenate dehydratase: EUS_24630.
* D-Ribose 5-phosphate <=> 5-Phospho-alpha-D-ribose 1-diphosphate. ATP + D-Ribose 5-phosphate <=> AMP + 5-Phospho-alpha-D-ribose 1-diphosphate (R01049, EC 2.7.6.1). Catalysed by ribose-phosphate pyrophosphokinase: EUS_13880.
* D-Ribose 5-phosphate + D-Glyceraldehyde 3-phosphate + L-Glutamine <=> Pyridoxal phosphate. D-Ribose 5-phosphate + D-Glyceraldehyde 3-phosphate + L-Glutamine <=> Pyridoxal phosphate + L-Glutamate + 3 H2O + Orthophosphate (R10089, EC 4.3.3.6). Catalysed by pyridoxal 5'-phosphate synthase pdxS subunit: EUS_26800; pyridoxal 5'-phosphate synthase pdxT subunit: EUS_26790.
* Malonyl-[acyl-carrier protein] + Hexadecanoyl-[acp] <=> 3-Oxostearoyl-[acp]. Hexadecanoyl-[acp] + Malonyl-[acyl-carrier protein] <=> 3-Oxostearoyl-[acp] + Acyl-carrier protein + CO2 (R07762, EC 2.3.1.179). Catalysed by 3-oxoacyl-[acyl-carrier-protein] synthase II: EUS_26530.
* 3-Oxostearoyl-[acp] <=> (3R)-3-Hydroxyoctadecanoyl-[acyl-carrier protein]. 3-Oxostearoyl-[acp] + NADPH + H+ <=> (3R)-3-Hydroxyoctadecanoyl-[acyl-carrier protein] + NADP+ (R07763, EC 1.1.1.100). Catalysed by 3-oxoacyl-[acyl-carrier protein] reductase: EUS_12550, EUS_26520.
* (3R)-3-Hydroxyoctadecanoyl-[acyl-carrier protein] <=> (2E)-Octadecenoyl-[acp]. (3R)-3-Hydroxyoctadecanoyl-[acyl-carrier protein] <=> (2E)-Octadecenoyl-[acp] + H2O (R07764, EC 2.3.1.-, 4.2.1.-). Catalysed by 3-hydroxyacyl-[acyl-carrier-protein] dehydratase: EUS_26550.
* (2E)-Octadecenoyl-[acp] <=> Octadecanoyl-[acyl-carrier protein]. (2E)-Octadecenoyl-[acp] + NADH + H+ <=> Octadecanoyl-[acyl-carrier protein] + NAD+ (R07765, EC 1.3.1.9). Catalysed by enoyl-[acyl-carrier protein] reductase II: EUS_26510.
* CoA <=> Acyl-carrier protein. CoA + Apo-[acyl-carrier protein] <=> Adenosine 3',5'-bisphosphate + Acyl-carrier protein (R01625, EC 2.7.8.-). Catalysed by 4'-phosphopantetheinyl transferase: EUS_16700.
* 3-Oxopropanoate <=> beta-Alanine. beta-Alanine + 2-Oxoglutarate <=> 3-Oxopropanoate + L-Glutamate (R00908, EC 2.6.1.120). Catalysed by beta-alanine---2-oxoglutarate transaminase: EUS_26180.
* L-Glutamate <=> L-Glutamine. L-Glutamine + H2O <=> L-Glutamate + Ammonia (R00256, EC 6.3.5.5). Catalysed by carbamoyl-phosphate synthase large subunit: EUS_16540, EUS_19930; carbamoyl-phosphate synthase small subunit: EUS_19940.
* 2-Oxoglutarate <=> L-Glutamate. 2 L-Glutamate + NADP+ <=> L-Glutamine + 2-Oxoglutarate + NADPH + H+ (R00114, EC 1.4.1.13). Catalysed by glutamate synthase (NADPH) small chain: EUS_20630.
* Pyridoxine <=> Pyridoxine phosphate. ATP + Pyridoxine <=> ADP + Pyridoxine phosphate (R01909, EC 2.7.1.35). Catalysed by pyridoxine kinase: EUS_06650.
* Ammonia <=> Hydroxylamine. Ammonia + NAD+ + H2O <=> Hydroxylamine + NADH + H+ (R00143, EC 1.7.99.1). Catalysed by hydroxylamine reductase: EUS_04290.
* Acetate <=> Acetyl adenylate. ATP + Acetate <=> Diphosphate + Acetyl adenylate (R00316, EC 6.2.1.1). Catalysed by acetyl-CoA synthetase: EUS_16190.
* Acetyl adenylate <=> Acetyl-CoA. Acetyl adenylate + CoA <=> AMP + Acetyl-CoA (R00236, EC 6.2.1.1). Catalysed by acetyl-CoA synthetase: EUS_16190.
* Acetyl phosphate <=> Acetate. Acetyl phosphate + H2O <=> Acetate + Orthophosphate (R00317, EC 3.6.1.7). Catalysed by acylphosphatase: EUS_18550.
* Pyruvate <=> Acetyl-CoA. Acetyl-CoA + Formate <=> CoA + Pyruvate (R00212, EC 2.3.1.54). Catalysed by formate C-acetyltransferase: EUS_21430.
* D-Alanine <=> D-Alanyl-D-alanine. ATP + 2 D-Alanine <=> ADP + Orthophosphate + D-Alanyl-D-alanine (R01150, EC 6.3.2.4). Catalysed by D-alanine-D-alanine ligase: EUS_04900.
* L-Cysteine + [Enzyme]-cysteine <=> [Enzyme]-S-sulfanylcysteine. [Enzyme]-cysteine + L-Cysteine <=> [Enzyme]-S-sulfanylcysteine + L-Alanine (R07460, EC 2.8.1.7). Catalysed by cysteine desulfurase: EUS_20160.
* Phosphoenolpyruvate <=> Pyruvate. Nucleoside triphosphate + Pyruvate <=> NDP + Phosphoenolpyruvate (R02320, EC 2.7.1.40). Catalysed by pyruvate kinase: EUS_25920.
* Oxaloacetate <=> L-Aspartate. L-Aspartate + H2O + Oxygen <=> Oxaloacetate + Ammonia + Hydrogen peroxide (R00357, EC 1.4.3.16). Catalysed by L-aspartate oxidase: EUS_21900.
* Oxaloacetate <=> Pyruvate. Oxaloacetate + 2 Sodium cation <=> Pyruvate + CO2 + 2 Sodium cation (R12212, EC 7.2.4.2). Catalysed by carboxybiotin decarboxylase: EUS_07390.
* L-Threonine O-3-phosphate <=> D-1-Aminopropan-2-ol O-phosphate. L-Threonine O-3-phosphate <=> D-1-Aminopropan-2-ol O-phosphate + CO2 (R06530, EC 4.1.1.81). Catalysed by threonine-phosphate decarboxylase: EUS_20020.
* 5'-Methylthioadenosine <=> 5'-S-Methyl-5'-thioinosine. 5'-Methylthioadenosine + H2O <=> 5'-S-Methyl-5'-thioinosine + Ammonia (R09660, EC 3.5.4.31). Catalysed by 5-methylthioadenosine/S-adenosylhomocysteine deaminase: EUS_05450.
* Mandelonitrile <=> Prunasin. Prunasin + H2O <=> Mandelonitrile + D-Glucose (R02558, EC 3.2.1.21). Catalysed by beta-glucosidase: EUS_03940, EUS_04380, EUS_09380.
* Prunasin <=> Amygdalin. Prunasin + D-Glucose <=> Amygdalin + H2O (R02985, EC 3.2.1.21). Catalysed by beta-glucosidase: EUS_03940, EUS_04380, EUS_09380.
* Quercetin <=> Isoquercitrin. Isoquercitrin + H2O <=> Quercetin + beta-D-Glucose (R13065, EC 3.2.1.21). Catalysed by beta-glucosidase: EUS_03940, EUS_04380, EUS_09380.
* Glycerone phosphate <=> Methylglyoxal. Glycerone phosphate <=> Methylglyoxal + Orthophosphate (R01016, EC 4.2.3.3). Catalysed by methylglyoxal synthase: EUS_14610.
* D-Fructose 6-phosphate <=> D-Fructose 1,6-bisphosphate. Diphosphate + D-Fructose 6-phosphate <=> Orthophosphate + D-Fructose 1,6-bisphosphate (R00764, EC 2.7.1.90). Catalysed by ATP-dependent phosphofructokinase / diphosphate-dependent phosphofructokinase: EUS_13930, EUS_26270.
* GTP <=> Guanosine 3'-diphosphate 5'-triphosphate. ATP + GTP <=> AMP + Guanosine 3'-diphosphate 5'-triphosphate (R00429, EC 2.7.6.5). Catalysed by GTP diphosphokinase / guanosine-3',5'-bis(diphosphate) 3'-diphosphatase: EUS_15010.
* Guanosine 3',5'-bis(diphosphate) <=> GDP. Guanosine 3',5'-bis(diphosphate) + H2O <=> GDP + Diphosphate (R00336, EC 3.1.7.2). Catalysed by GTP diphosphokinase / guanosine-3',5'-bis(diphosphate) 3'-diphosphatase: EUS_15010.
* GDP <=> GTP. GTP + Pyruvate <=> GDP + Phosphoenolpyruvate (R00430, EC 2.7.1.40). Catalysed by pyruvate kinase: EUS_25920.
* Guanine <=> GMP. GMP + Diphosphate <=> Guanine + 5-Phospho-alpha-D-ribose 1-diphosphate (R01229, EC 2.4.2.22). Catalysed by xanthine phosphoribosyltransferase: EUS_22130.
* Xanthine <=> Xanthosine 5'-phosphate. Xanthosine 5'-phosphate + Diphosphate <=> Xanthine + 5-Phospho-alpha-D-ribose 1-diphosphate (R02142, EC 2.4.2.22). Catalysed by xanthine phosphoribosyltransferase: EUS_22130.
* Xanthosine <=> Xanthine. Xanthosine + Orthophosphate <=> Xanthine + alpha-D-Ribose 1-phosphate (R02297, EC 2.4.2.1). Catalysed by purine-nucleoside phosphorylase: EUS_22960.
* Deoxyguanosine <=> Guanine. Deoxyguanosine + Orthophosphate <=> Guanine + 2-Deoxy-D-ribose 1-phosphate (R01969, EC 2.4.2.1). Catalysed by purine-nucleoside phosphorylase: EUS_22960.
* GTP <=> dGTP. GTP + Formate <=> dGTP + CO2 + H2O (R11633, EC 1.1.98.6). Catalysed by ribonucleoside-triphosphate reductase (formate): EUS_12420.
* Dihydrofolate <=> Folate. Dihydrofolate + NAD+ <=> Folate + NADH + H+ (R02235, EC 1.5.1.3). Catalysed by dihydrofolate reductase: EUS_06090.
* Folate <=> Tetrahydrofolate. Tetrahydrofolate + 2 NAD+ <=> Folate + 2 NADH + 2 H+ (R00937, EC 1.5.1.3). Catalysed by dihydrofolate reductase: EUS_06090.
* Folinic acid <=> 5,10-Methenyltetrahydrofolate. ATP + Folinic acid + H+ <=> ADP + Orthophosphate + 5,10-Methenyltetrahydrofolate (R02301, EC 6.3.3.2). Catalysed by 5-formyltetrahydrofolate cyclo-ligase: EUS_16010.
* Tetrahydrofolate <=> 10-Formyltetrahydrofolate. L-Methionyl-tRNA + 10-Formyltetrahydrofolate <=> Tetrahydrofolate + N-Formylmethionyl-tRNA (R03940, EC 2.1.2.9). Catalysed by methionyl-tRNA formyltransferase: EUS_09650.
* Tetrahydrofolate <=> 5,10-Methenyltetrahydrofolate. 5'-Phosphoribosylglycinamide + 5,10-Methenyltetrahydrofolate + H2O <=> 5'-Phosphoribosyl-N-formylglycinamide + Tetrahydrofolate (R04326, EC 2.1.2.2). Catalysed by phosphoribosylglycinamide formyltransferase 1: EUS_18310.
* Folate <=> Tetrahydrofolate. Tetrahydrofolate + 2 NADP+ <=> Folate + 2 NADPH + 2 H+ (R00940, EC 1.5.1.3). Catalysed by dihydrofolate reductase: EUS_06090.
* Dihydrofolate <=> Folate. Dihydrofolate + NADP+ <=> Folate + NADPH + H+ (R02236, EC 1.5.1.3). Catalysed by dihydrofolate reductase: EUS_06090.
* L-Methionine <=> Methanethiol. O-Acetyl-L-homoserine + Methanethiol <=> L-Methionine + Acetate (R00651, EC 2.5.1.49). Catalysed by O-acetylhomoserine (thiol)-lyase: EUS_26030.
* Adenosine <=> Adenine. Adenosine + Orthophosphate <=> Adenine + alpha-D-Ribose 1-phosphate (R01561, EC 2.4.2.1). Catalysed by purine-nucleoside phosphorylase: EUS_22960.
* dATP <=> dADP. dATP + Pyruvate <=> dADP + Phosphoenolpyruvate (R01138, EC 2.7.1.40). Catalysed by pyruvate kinase: EUS_25920.
* dADP <=> dAMP. ATP + dAMP <=> ADP + dADP (R01547, EC 2.7.4.3). Catalysed by adenylate kinase: EUS_27820.
* Deoxyadenosine <=> Adenine. Deoxyadenosine + Orthophosphate <=> Adenine + 2-Deoxy-D-ribose 1-phosphate (R02557, EC 2.4.2.1). Catalysed by purine-nucleoside phosphorylase: EUS_22960.
* ATP <=> dATP. ATP + Formate <=> dATP + CO2 + H2O (R11634, EC 1.1.98.6). Catalysed by ribonucleoside-triphosphate reductase (formate): EUS_12420.
* Hypoxanthine <=> Deoxyinosine. Deoxyinosine + Orthophosphate <=> Hypoxanthine + 2-Deoxy-D-ribose 1-phosphate (R02748, EC 2.4.2.1). Catalysed by purine-nucleoside phosphorylase: EUS_22960.
* Dimethylallyl diphosphate <=> tRNA containing 6-isopentenyladenosine. Dimethylallyl diphosphate + tRNA adenine <=> Diphosphate + tRNA containing 6-isopentenyladenosine (R01122, EC 2.5.1.75). Catalysed by tRNA dimethylallyltransferase: EUS_05560.
* 2-Oxobutanoate <=> Propanoyl-CoA. 2-Oxobutanoate + CoA <=> Propanoyl-CoA + Formate (R06987, EC 2.3.1.54). Catalysed by formate C-acetyltransferase: EUS_21430.
* D-Fructose 1-phosphate <=> Glycerone phosphate. D-Fructose 1-phosphate <=> Glycerone phosphate + D-Glyceraldehyde (R02568, EC 4.1.2.13). Catalysed by fructose-bisphosphate aldolase, class II: EUS_11820.
* D-Fructose 1-phosphate <=> D-Fructose 1,6-bisphosphate. ATP + D-Fructose 1-phosphate <=> ADP + D-Fructose 1,6-bisphosphate (R13203, EC 2.7.1.56). Catalysed by 1-phosphofructokinase: EUS_25630.
* D-Fructose <=> D-Fructose 1-phosphate. Protein N(pi)-phospho-L-histidine + D-Fructose <=> Protein histidine + D-Fructose 1-phosphate (R03232, EC 2.7.1.202). Catalysed by fructose PTS system EIIBC or EIIC component: EUS_25620.
* alpha-D-Glucose <=> beta-D-Glucose (R01602, EC 5.1.3.3). Catalysed by aldose 1-epimerase: EUS_12830.
* beta-D-Glucose <=> beta-D-Glucose 6-phosphate. ATP + beta-D-Glucose <=> ADP + beta-D-Glucose 6-phosphate (R01600, EC 2.7.1.2). Catalysed by glucokinase: EUS_13730, EUS_19230.
* CTP <=> CMP. CTP + H2O <=> CMP + Diphosphate (R00515, EC 3.6.1.-). Catalysed by nucleoside triphosphate pyrophosphatase: EUS_11570.
* CMP <=> Cytidine. ATP + Cytidine <=> ADP + CMP (R00513, EC 2.7.1.48). Catalysed by uridine kinase: EUS_22390.
* CMP <=> Cytidine. UTP + Cytidine <=> UDP + CMP (R00516). Catalysed by uridine kinase: EUS_22390.
* CMP <=> Cytidine. GTP + Cytidine <=> GDP + CMP (R00517, EC 2.7.1.48). Catalysed by uridine kinase: EUS_22390.
* CMP <=> Cytidine. dATP + Cytidine <=> dADP + CMP (R01548). Catalysed by uridine kinase: EUS_22390.
* CMP <=> Cytidine. dGTP + Cytidine <=> dGDP + CMP (R02091). Catalysed by uridine kinase: EUS_22390.
* CMP <=> Cytidine. dCTP + Cytidine <=> dCDP + CMP (R02371). Catalysed by uridine kinase: EUS_22390.
* CMP <=> Cytidine. dUTP + Cytidine <=> dUDP + CMP (R02372). Catalysed by uridine kinase: EUS_22390.
* CDP <=> CMP. ATP + CMP <=> ADP + CDP (R00512, EC 2.7.4.25). Catalysed by CMP/dCMP kinase: EUS_23000.
* dUDP <=> dUMP. ATP + dUMP <=> ADP + dUDP (R02098, EC 2.7.4.9). Catalysed by dTMP kinase: EUS_16040.
* dUMP <=> dCMP. dCMP + H2O <=> dUMP + Ammonia (R01663, EC 3.5.4.12). Catalysed by dCMP deaminase: EUS_01330.
* dUTP <=> UTP. UTP + Formate <=> dUTP + CO2 + H2O (R11635, EC 1.1.98.6). Catalysed by ribonucleoside-triphosphate reductase (formate): EUS_12420.
* CTP <=> dCTP. CTP + Formate <=> dCTP + CO2 + H2O (R11636, EC 1.1.98.6). Catalysed by ribonucleoside-triphosphate reductase (formate): EUS_12420.
* Glutaconyl-1-CoA <=> Crotonoyl-CoA. Glutaconyl-1-CoA <=> Crotonoyl-CoA + CO2 (R03028, EC 1.3.8.6, 7.2.4.5). Catalysed by carboxybiotin decarboxylase: EUS_07390.
* Hydroxyproline <=> L-1-Pyrroline-3-hydroxy-5-carboxylate. Hydroxyproline + NAD+ <=> L-1-Pyrroline-3-hydroxy-5-carboxylate + NADH + H+ (R03291, EC 1.5.1.2). Catalysed by pyrroline-5-carboxylate reductase: EUS_19150.
* Hydroxyproline <=> L-1-Pyrroline-3-hydroxy-5-carboxylate. Hydroxyproline + NADP+ <=> L-1-Pyrroline-3-hydroxy-5-carboxylate + NADPH + H+ (R03293, EC 1.5.1.2). Catalysed by pyrroline-5-carboxylate reductase: EUS_19150.
* alpha-D-Ribose 1-phosphate <=> D-Ribose 5-phosphate (R01057, EC 5.4.2.2). Catalysed by phosphoglucomutase: EUS_21740.
* UMP <=> UTP. UTP + H2O <=> UMP + Diphosphate (R00662, EC 3.6.1.-). Catalysed by nucleoside triphosphate pyrophosphatase: EUS_11570.
* UMP <=> Uracil. UMP + Diphosphate <=> Uracil + 5-Phospho-alpha-D-ribose 1-diphosphate (R00966, EC 2.4.2.9). Catalysed by uracil phosphoribosyltransferase: EUS_00400.
* UMP <=> Uridine. UTP + Uridine <=> UDP + UMP (R00967). Catalysed by uridine kinase: EUS_22390.
* UMP <=> Uridine. GTP + Uridine <=> GDP + UMP (R00968, EC 2.7.1.48). Catalysed by uridine kinase: EUS_22390.
* UMP <=> Uridine. ITP + Uridine <=> IDP + UMP (R00970). Catalysed by uridine kinase: EUS_22390.
* UMP <=> Uridine. dGTP + Uridine <=> dGDP + UMP (R01880). Catalysed by uridine kinase: EUS_22390.
* UMP <=> Uridine. dTTP + Uridine <=> dTDP + UMP (R02097). Catalysed by uridine kinase: EUS_22390.
* UMP <=> Uridine. dCTP + Uridine <=> dCDP + UMP (R02327). Catalysed by uridine kinase: EUS_22390.
* UMP <=> Uridine. dUTP + Uridine <=> dUDP + UMP (R02332). Catalysed by uridine kinase: EUS_22390.
* Thiamin diphosphate <=> Thiamin triphosphate. Thiamin diphosphate + ADP <=> Thiamin triphosphate + AMP (R11319, EC 2.7.4.3). Catalysed by adenylate kinase: EUS_27820.
* UDP-N-acetylmuramoyl-L-alanyl-gamma-D-glutamyl-meso-2,6-diaminopimelate <=> UDP-N-acetylmuramoyl-L-alanyl-D-glutamyl-6-carboxy-L-lysyl-D-alanyl-D-alanine. ATP + UDP-N-acetylmuramoyl-L-alanyl-gamma-D-glutamyl-meso-2,6-diaminopimelate + D-Alanyl-D-alanine <=> ADP + Orthophosphate + UDP-N-acetylmuramoyl-L-alanyl-D-glutamyl-6-carboxy-L-lysyl-D-alanyl-D-alanine (R04617, EC 6.3.2.10). Catalysed by UDP-N-acetylmuramoyl-tripeptide--D-alanyl-D-alanine ligase: EUS_04920.
